nonGapfilledEcoliModel (Tjmoutinho/CANYUNs): Threonine and Lysine Metabolism
Organism: an organism or community that the file does not name
15 reactions and 21 genes.
The model file names no subsystems; reactions are grouped by the subsystem or pathway that their identifiers have in BiGG, VMH, KEGG or MetaCyc, so a group may be only a fragment of its pathway.

1. Aspartate kinase (ASPK), EC 2.7.2.4
   L-Aspartate + ATP ⇌ 4-Phospho-L-aspartate + ADP  (cytosol)
   Genes: fig_511145_12_peg_1_b0002_VBIEscCol129921_0001_ or fig_511145_12_peg_4060_b3940_VBIEscCol129921_4060_ or fig_511145_12_peg_4137_b4024_VBIEscCol129921_4137_

2. Aspartate-semialdehyde dehydrogenase (ASAD), EC 1.2.1.11
   L-Aspartate 4-semialdehyde + NADP+ + Phosphate ⇌ 4-Phospho-L-aspartate + H+ + NADPH  (cytosol)
   Genes: fig_511145_12_peg_2414_b2319_VBIEscCol129921_2414_ or fig_511145_12_peg_3530_b3433_VBIEscCol129921_3530_

3. L-allo-threonine dehydrogenase (ATHRDHr), EC 1.1.1.381
   L-Allo-threonine + NADP+ ⇌ L-2-Amino-3-oxobutanoate + H+ + NADPH  (cytosol)
   Genes: fig_511145_12_peg_1609_b1539_VBIEscCol129921_1609_

4. Homoserine dehydrogenase (NADPH) (HSDy), EC 1.1.1.3
   L-Homoserine + NADP+ ⇌ L-Aspartate 4-semialdehyde + H+ + NADPH  (cytosol)
   Genes: fig_511145_12_peg_1_b0002_VBIEscCol129921_0001_ or fig_511145_12_peg_4060_b3940_VBIEscCol129921_4060_

5. Dihydrodipicolinate synthase (DHDPS)
   L-Aspartate 4-semialdehyde + Pyruvate → 2,3-Dihydrodipicolinate + 2 H2O + H+  (cytosol)
   Genes: fig_511145_12_peg_2574_b2478_VBIEscCol129921_2574_ or fig_511145_12_peg_272_b0268_VBIEscCol129921_0272_ or fig_511145_12_peg_4434_b4298_VBIEscCol129921_4434_

6. Dihydrodipicolinate reductase (NADPH) (DHDPRy), EC 1.3.1.26
   2,3-Dihydrodipicolinate + H+ + NADPH → NADP+ + 2,3,4,5-Tetrahydrodipicolinate  (cytosol)
   Genes: fig_511145_12_peg_28_b0031_VBIEscCol129921_0028_

7. Tetrahydrodipicolinate succinylase (THDPS), EC 2.3.1.117
   H2O + Succinyl-CoA + 2,3,4,5-Tetrahydrodipicolinate → CoA + N-Succinyl-2-L-amino-6-oxoheptanedioate  (cytosol)
   Genes: fig_511145_12_peg_171_b0166_VBIEscCol129921_0171_

8. Succinyldiaminopimelate transaminase (SDPTA), EC 2.6.1.17
   2-Oxoglutarate + N-Succinyl-LL-2,6-diaminoheptanedioate ⇌ L-Glutamate + N-Succinyl-2-L-amino-6-oxoheptanedioate  (cytosol)
   Genes: fig_511145_12_peg_3453_b3359_VBIEscCol129921_3453_

9. Homoserine kinase (HSK), EC 2.7.1.39
   ATP + L-Homoserine → ADP + H+ + O-Phospho-L-homoserine  (cytosol)
   Genes: fig_511145_12_peg_2_b0003_VBIEscCol129921_0002_

10. Threonine synthase (THRS), EC 4.2.3.1
   H2O + O-Phospho-L-homoserine → Phosphate + L-Threonine  (cytosol)
   Genes: fig_511145_12_peg_3_b0004_VBIEscCol129921_0003_

11. Phospho-L-threonine phosphatase (periplasmic) (PTHRpp), EC 3.1.3
   H2O + L-Threonine O-3-phosphate → Phosphate + L-Threonine  (periplasm)
   Genes: fig_511145_12_peg_4176_b4055_VBIEscCol129921_4176_

12. Succinyl-diaminopimelate desuccinylase (SDPDS), EC 3.5.1.18
   H2O + N-Succinyl-LL-2,6-diaminoheptanedioate → LL-2,6-Diaminoheptanedioate + Succinate  (cytosol)
   Genes: fig_511145_12_peg_2566_b2472_VBIEscCol129921_2566_ or fig_511145_12_peg_2965_b2872_VBIEscCol129921_2965_

13. Diaminopimelate epimerase (DAPE), EC 5.1.1.7
   LL-2,6-Diaminoheptanedioate ⇌ Meso-2,6-Diaminoheptanedioate  (cytosol)
   Genes: fig_511145_12_peg_3925_b3809_VBIEscCol129921_3925_

14. Diaminopimelate decarboxylase (DAPDC), EC 4.1.1.20
   Meso-2,6-Diaminoheptanedioate + H+ → CO2 + L-Lysine  (cytosol)
   Genes: fig_511145_12_peg_2936_b2838_VBIEscCol129921_2936_

15. Lysine decarboxylase (LYSDC), EC 4.1.1.18
   H+ + L-Lysine → 1,5-Diaminopentane + CO2  (cytosol)
   Genes: fig_511145_12_peg_193_b0186_VBIEscCol129921_0193_ or fig_511145_12_peg_4263_b4131_VBIEscCol129921_4263_

Genes: fig_511145_12_peg_2414_b2319_VBIEscCol129921_2414_, fig_511145_12_peg_3530_b3433_VBIEscCol129921_3530_, fig_511145_12_peg_1_b0002_VBIEscCol129921_0001_, fig_511145_12_peg_4060_b3940_VBIEscCol129921_4060_, fig_511145_12_peg_4137_b4024_VBIEscCol129921_4137_, fig_511145_12_peg_1609_b1539_VBIEscCol129921_1609_, fig_511145_12_peg_2936_b2838_VBIEscCol129921_2936_, fig_511145_12_peg_3925_b3809_VBIEscCol129921_3925_, fig_511145_12_peg_28_b0031_VBIEscCol129921_0028_, fig_511145_12_peg_2574_b2478_VBIEscCol129921_2574_, fig_511145_12_peg_272_b0268_VBIEscCol129921_0272_, fig_511145_12_peg_4434_b4298_VBIEscCol129921_4434_, fig_511145_12_peg_2_b0003_VBIEscCol129921_0002_, fig_511145_12_peg_193_b0186_VBIEscCol129921_0193_, fig_511145_12_peg_4263_b4131_VBIEscCol129921_4263_, fig_511145_12_peg_4176_b4055_VBIEscCol129921_4176_, fig_511145_12_peg_2566_b2472_VBIEscCol129921_2566_, fig_511145_12_peg_2965_b2872_VBIEscCol129921_2965_, fig_511145_12_peg_3453_b3359_VBIEscCol129921_3453_, fig_511145_12_peg_171_b0166_VBIEscCol129921_0171_, fig_511145_12_peg_3_b0004_VBIEscCol129921_0003_